Porphyrin and chlorophyll metabolism in Methanobacterium sp. (strain AL-21)
Subsystem of Path2Models BMID000000141961, a genome-scale metabolic model of Methanobacterium sp. (strain AL-21). It holds 40 reactions and 49 genes.
The model assigns no subsystems; reactions are grouped by the KEGG pathway of their KEGG reaction, so a group may be only a fragment of its pathway. Arrows are two-way because the pipeline did not curate directions.

1. Magnesium-protoporphyrin IX chelatase, EC 6.6.1.1
   H2O + ATP + Mg(2+) + Protoporphyrin <=> 3 H(+) + ADP + phosphate + Mg-protoporphyrin  (intracellular)
   Genes: Metbo_2273 or MetaCyc_GI5U_2317_MONOMER

2. porphobilinogen:(4-[2-carboxyethyl]-3-[carboxymethyl]pyrrol-2-yl)methyltransferase (hydrolysing), EC 2.5.1.61, 4.2.1.24, 4.3.1.8
   H2O + 4 porphobilinogen(1-) <=> 4 NH4(+) + preuroporphyrinogen(8-)  (intracellular)
   Genes: Metbo_2342

3. Hydroxymethylbilane hydro-lyase(cyclizing), EC 4.2.1.75
   H2O + uroporphyrinogen III(8-) <=> preuroporphyrinogen(8-)  (intracellular)
   Genes: Metbo_2118

4. 5-aminolevulinate hydro-lyase (adding 5-aminolevulinate and cyclizing; porphobilinogen-forming), EC 4.2.1.24
   H(+) + 2 H2O + porphobilinogen(1-) <=> 2 5-aminolevulinate  (intracellular)
   Genes: Metbo_1083 or MetaCyc_GI5U_1110_MONOMER

5. (S)-4-Amino-5-oxopentanoate 4,5-aminomutase, EC 5.4.3.8
   5-aminolevulinate <=> (S)-4-amino-5-oxopentanoic acid zwitterion  (intracellular)
   Genes: Metbo_2131 or MetaCyc_GI5U_2172_MONOMER

6. L-glutamate-semialdehyde: NADP+ oxidoreductase(L-glutamyl-tRNA(Glu)-forming), EC 1.2.1.70
   H(+) + NADPH + L-glutamyl-tRNA(Glu) <=> (S)-4-amino-5-oxopentanoic acid zwitterion + NADP(+) + tRNA(Glu)  (intracellular)
   Genes: Metbo_2442 or MetaCyc_GI5U_2492_MONOMER

7. R05812, EC 1.3.1.54
   H(+) + cobalt-precorrin-6A + NADPH <=> NADP(+) + cobalt-dihydro-precorrin 6  (intracellular)
   Genes: Metbo_2223

8. R07774, EC 2.1.1.-
   CO(2) + S-adenosyl-L-homocysteine + cobalt-precorrin-7 <=> S-adenosyl-L-methionine + cobalt-dihydro-precorrin 6  (intracellular)
   Genes: Metbo_0023

9. S-adenosyl-L-methionine:uroporphyrin-III C-methyltransferase, EC 2.1.1.107
   H(+) + 2 S-adenosyl-L-homocysteine + dihydrosirohydrochlorin <=> 2 S-adenosyl-L-methionine + uroporphyrinogen III(8-)  (intracellular)
   Genes: Metbo_2117

10. S-adenosyl-L-methionine:cobalt-factor-II C20-methyltransferase, EC 2.1.1.151
   H(+) + S-adenosyl-L-homocysteine + cobalt-factor III <=> S-adenosyl-L-methionine + cobalt-sirohydrochlorin  (intracellular)
   Genes: Metbo_0135 or MetaCyc_GI5U_139_MONOMER

11. R05809, EC 2.1.1.131
   S-adenosyl-L-homocysteine + cobalt-precorrin 4 <=> S-adenosyl-L-methionine + cobalt-precorrin 3  (intracellular)
   Genes: Metbo_0117

12. cobalt-precorrin-4 methyltransferase, EC 2.1.1.133
   H(+) + S-adenosyl-L-homocysteine + cobalt-precorrin 5 <=> S-adenosyl-L-methionine + cobalt-precorrin 4  (intracellular)
   Genes: Metbo_0836

13. S-adenosyl-L-methionine:precorrin-7 C15-methyltransferase (C-12-decarboxylating), EC 2.1.1.196
   H(+) + S-adenosyl-L-homocysteine + cobalt-precorrin-8X <=> S-adenosyl-L-methionine + cobalt-precorrin-7  (intracellular)
   Genes: Metbo_0988

14. S-adenosyl-L-methionine:precorrin-4 C20-methyltransferase, EC 2.1.1.130
   H(+) + precorrin-3A(7-) + S-adenosyl-L-homocysteine <=> S-adenosyl-L-methionine + dihydrosirohydrochlorin  (intracellular)
   Genes: Metbo_0135

15. S-adenosyl-L-methionine:precorrin-3B C17-methyltransferase, EC 2.1.1.131
   2 H(+) + precorrin-4(8-) + S-adenosyl-L-homocysteine <=> precorrin-3B(7-) + S-adenosyl-L-methionine  (intracellular)
   Genes: Metbo_0117

16. S-adenosyl-L-methionine:precorrin-4 C11 methyltransferase, EC 2.1.1.133
   H(+) + precorrin-5(8-) + S-adenosyl-L-homocysteine <=> precorrin-4(8-) + S-adenosyl-L-methionine  (intracellular)
   Genes: Metbo_0836 or MetaCyc_GI5U_863_MONOMER

17. S-adenosyl-L-methionine:cobalt-precorrin-5B (C1)-methyltransferase, EC 2.1.1.195
   2 H(+) + S-adenosyl-L-homocysteine + cobalt-precorrin-6A <=> S-adenosyl-L-methionine + Cobalt-precorrin 5B  (intracellular)
   Genes: Metbo_1913

18. cobalt-precorrin 5A acylhydrolase, EC 3.7.1.12
   H(+) + acetaldehyde + Cobalt-precorrin 5B <=> 2 H(+) + H2O + cobalt-precorrin 5  (intracellular)
   Genes: Metbo_0112

19. S-Adenosyl-L-methionine:1-precorrin-6Y C5,15-methyltransferase (C-12-decarboxylating), EC 2.1.1.132
   2 H(+) + CO(2) + precorrin-8X(7-) + 2 S-adenosyl-L-homocysteine <=> 2 S-adenosyl-L-methionine + precorrin-6B  (intracellular)
   Genes: MetaCyc_GI5U_23_MONOMER

20. precorrin-6Y:NADP+ oxidoreductase, EC 1.3.1.54
   H(+) + H(+) + precorrin-6A + NADPH <=> NADP(+) + precorrin-6B  (intracellular)
   Genes: Metbo_2223

21. S-Adenosyl-L-methionine:uroporphyrin-III C-methyltransferase, EC 1.3.1.76, 2.1.1.107
   H(+) + NADH(2-) + sirohydrochlorin <=> NAD(+) + dihydrosirohydrochlorin  (intracellular)
   Genes: Metbo_2441

22. sirohydrochlorin cobalt-lyase, EC 4.99.1.3
   H(+) + cobalt-sirohydrochlorin <=> Co(2+) + sirohydrochlorin  (intracellular)
   Genes: Metbo_0181 or MetaCyc_GI5U_185_MONOMER

23. hydrogenobyrinic-acid-a,c-diamide:cobalt cobalt-ligase (ADP-forming), EC 6.6.1.2
   H2O + ATP + Co(2+) + hydrogenobyrinate a,c-diamide <=> 3 H(+) + ADP + phosphate + cob(II)yrinic acid a,c diamide(4-)  (intracellular)

24. cobyrinate:L-glutamine amido-ligase (ADP-forming), EC 6.3.5.11
   2 H(+) + 2 ADP + 2 L-glutamate + 2 phosphate + cob(II)yrinic acid a,c diamide(4-) <=> cob(II)yrinate(6-) + 2 H2O + 2 ATP + 2 L-glutamine zwitterion  (intracellular)
   Genes: Metbo_0082

25. R05814, EC 5.4.1.2
   cob(II)yrinate(6-) <=> cobalt-precorrin-8X  (intracellular)
   Genes: Metbo_2133

26. R05224, EC 6.3.5.9
   2 H2O + 2 ATP + 2 L-glutamine zwitterion + hydrogenobyrinate <=> 2 H(+) + 2 ADP + 2 L-glutamate + 2 phosphate + hydrogenobyrinate a,c-diamide  (intracellular)
   Genes: Metbo_0082 or MetaCyc_GI5U_48_MONOMER or MetaCyc_GI5U_83_MONOMER or MetaCyc_GI5U_86_MONOMER or MetaCyc_GI5U_393_MONOMER or MetaCyc_GI5U_481_MONOMER or MetaCyc_GI5U_853_MONOMER or MetaCyc_GI5U_1820_MONOMER

27. L-glutamate:tRNA(Glu) ligase (AMP-forming), EC 6.1.1.17, 6.1.1.24
   ATP + L-glutamate + tRNA(Glu) <=> diphosphate(3-) + AMP + L-glutamyl-tRNA(Glu)  (intracellular)
   Genes: Metbo_0823 or MetaCyc_GI5U_850_MONOMER

28. R05222, EC 2.7.7.62
   H(+) + GTP + adenosylcobinamide phosphate(1-) <=> diphosphate(3-) + adenosylcobinamide-GDP  (intracellular)
   Genes: MetaCyc_GI5U_379_MONOMER

29. R05223, EC 2.7.8.26
   H(+) + GMP(3-) + adenosylcobalamin <=> adenosylcobinamide-GDP + alpha-ribazole  (intracellular)
   Genes: Metbo_0386 or MetaCyc_GI5U_401_MONOMER

30. R04594, EC 3.1.3.73
   alpha-ribazole + phosphate <=> alpha-ribazole 5'-phosphate(2-) + H2O  (intracellular)
   Genes: MetaCyc_GI5U_402_MONOMER

31. Nicotinate-nucleotide:dimethylbenzimidazole phospho-D-ribosyltransferase, EC 2.4.2.21
   H(+) + alpha-ribazole 5'-phosphate(2-) + nicotinate <=> 5,6-dimethylbenzimidazole + nicotinate beta-D-ribonucleotide  (intracellular)

32. R05225, EC 6.3.5.10
   4 H(+) + 4 ADP + adenosylcobyrate + 4 L-glutamate + 4 phosphate <=> adenosylcob(III)yrinate a,c-diamide + 4 H2O + 4 ATP + 4 L-glutamine zwitterion  (intracellular)
   Genes: Metbo_2207 or MetaCyc_GI5U_2249_MONOMER

33. S-Adenosyl-L-methionine:uroporphyrin-III C-methyltransferase, EC 4.99.1.4
   H(+) + 2 H(+) + siroheme <=> Fe(2+) + sirohydrochlorin  (intracellular)
   Genes: Metbo_2441 or MetaCyc_GI5U_2491_MONOMER

34. Fe(II):oxygen oxidoreductase, EC 1.16.3.1
   4 H(+) + 4 Fe(2+) + dioxygen <=> 4 Fe(3+) + 2 H2O  (intracellular)
   Genes: Metbo_1001 or MetaCyc_GI5U_1028_MONOMER

35. Precorrin 8X 11,12-methylmutase, EC 5.4.1.2
   H(+) + precorrin-8X(7-) <=> hydrogenobyrinate  (intracellular)
   Genes: Metbo_2133 or MetaCyc_GI5U_2174_MONOMER

36. adenosylcobyric acid:(R)-1-aminopropan-2-ol ligase (ADP-forming), EC 6.3.1.10
   H(+) + adenosylcobinamide + ADP + phosphate <=> (2R)-2-hydroxypropylammonium + ATP + adenosylcobyrate  (intracellular)
   Genes: Metbo_0111

37. adenosylcobyric acid:(R)-1-aminopropan-2-yl phosphate ligase, EC 6.3.1.10
   H(+) + ADP + adenosylcobinamide phosphate(1-) + phosphate <=> (R)-1-ammoniopropan-2-yl phosphate(1-) + ATP + adenosylcobyrate  (intracellular)
   Genes: Metbo_0111 or MetaCyc_GI5U_114_MONOMER

38. adenosylcobinamide amidohydrolase, EC 3.5.1.90
   H2O + adenosylcobinamide <=> (2R)-2-hydroxypropylammonium + adenosylcobyrate  (intracellular)
   Genes: Metbo_0111

39. protoporphyrinogen IX:menaquinone oxidoreductase, EC 1.3.5.3
   Protoporphyrin + 3 Menaquinol <=> protoporphyrinogen(2-) + 3 Menaquinone  (intracellular)
   Genes: Metbo_0827

40. protoporphyrinogen-IX:oxygen oxidoreductase, EC 1.3.3.4
   3 hydrogen peroxide + Protoporphyrin <=> protoporphyrinogen(2-) + 3 dioxygen  (intracellular)
   Genes: Metbo_0827